# Glycine, serine and threonine metabolism - Methanobrevibacter sp. TLL-48-HuF1
KEGG pathway metv00260
Organism: Methanobrevibacter sp. TLL-48-HuF1 (Prokaryotes > Archaea > Methanobacteriota > Methanobrevibacter)
Derived from the reference map by orthology, which does not show that the pathway is active here.
Class: Metabolism > Amino acid metabolism

Serine is derived from 3-phospho-D-glycerate, an intermediate of glycolysis, and glycine is derived from serine. Threonine is an essential amino acid, which animals cannot synthesize. In bacteria and plants, threonine is derived from aspartate.

Threonine biosynthesis, aspartate => homoserine => threonine (module M00018, partly present):
(1) L-Aspartate => 4-Phospho-L-aspartate. ATP + L-Aspartate <=> ADP + 4-Phospho-L-aspartate (R00480, EC 2.7.2.4). Catalysed by aspartate kinase: K4897_07335.
(2) 4-Phospho-L-aspartate => L-Aspartate 4-semialdehyde. L-Aspartate 4-semialdehyde + Orthophosphate + NADP+ <=> 4-Phospho-L-aspartate + NADPH + H+ (R02291, EC 1.2.1.11). Catalysed by aspartate-semialdehyde dehydrogenase: asd (K4897_07350).
(3) L-Aspartate 4-semialdehyde <=> L-Homoserine. L-Homoserine + NAD+ <=> L-Aspartate 4-semialdehyde + NADH + H+ (R01773, EC 1.1.1.3). Catalysed by homoserine dehydrogenase: K4897_01220. Alternatively: L-Homoserine + NADP+ <=> L-Aspartate 4-semialdehyde + NADPH + H+ (R01775, EC 1.1.1.3). Catalysed by homoserine dehydrogenase: K4897_01220.
(4) L-Homoserine => O-Phospho-L-homoserine. Reaction R01771. No gene is listed for this step.
(5) O-Phospho-L-homoserine => L-Threonine. O-Phospho-L-homoserine + H2O <=> L-Threonine + Orthophosphate (R01466, EC 4.2.3.1). Catalysed by threonine synthase: thrC (K4897_01525).

Serine biosynthesis, glycerate-3P => serine (module M00020, partly present):
(1) 3-Phospho-D-glycerate <=> 3-Phosphonooxypyruvate. 3-Phospho-D-glycerate + NAD+ <=> 3-Phosphonooxypyruvate + NADH + H+ (R01513, EC 1.1.1.95). Catalysed by D-3-phosphoglycerate dehydrogenase / 2-oxoglutarate reductase: serA (K4897_02805).
(2) 3-Phosphonooxypyruvate <=> O-Phospho-L-serine. Reaction R04173. No gene is listed for this step.
(3) O-Phospho-L-serine => L-Serine. O-Phospho-L-serine + H2O <=> L-Serine + Orthophosphate (R00582, EC 3.1.3.3). Catalysed by phosphoserine phosphatase: serB (K4897_04140).

Further reactions:
- Glycine <=> L-Serine. 5,10-Methylenetetrahydrofolate + Glycine + H2O <=> Tetrahydrofolate + L-Serine (R00945, EC 2.1.2.1). Catalysed by glycine hydroxymethyltransferase: K4897_04640.
- Dihydrolipoylprotein => Lipoylprotein. Dihydrolipoylprotein + NAD+ <=> Lipoylprotein + NADH + H+ (R03815, EC 1.8.1.4). Catalysed by dihydrolipoyl dehydrogenase: K4897_03755.
- Glycine => Guanidinoacetate. L-Arginine + Glycine <=> L-Ornithine + Guanidinoacetate (R00565, EC 2.1.4.1). Catalysed by glycine amidinotransferase: K4897_00440.
- L-Serine => L-Tryptophan. L-Serine + Indoleglycerol phosphate <=> L-Tryptophan + D-Glyceraldehyde 3-phosphate + H2O (R02722, EC 4.2.1.20). Catalysed by tryptophan synthase alpha chain: trpA (K4897_05710); tryptophan synthase beta chain: trpB (K4897_05705); tryptophan synthase beta chain: K4897_05130.
- 2-Phospho-D-glycerate <=> 3-Phospho-D-glycerate (R01518, EC 5.4.2.12). Catalysed by 2,3-bisphosphoglycerate-independent phosphoglycerate mutase: K4897_01215, K4897_03865.
